Ascorbate and aldarate metabolism in Burkholderia ambifaria (strain ATCC BAA-244 / AMMD)
Subsystem of Path2Models BMID000000141791, a genome-scale metabolic model of Burkholderia ambifaria (strain ATCC BAA-244 / AMMD). It holds 15 reactions and 27 genes.
The model assigns no subsystems; reactions are grouped by the KEGG pathway of their KEGG reaction, so a group may be only a fragment of its pathway. Arrows are two-way because the pipeline did not curate directions.

1. R07671 (MNXR60472_i), EC 2.7.1.69
   ascorbate + Protein N(pi)-phospho-L-histidine <=> Protein histidine + L-ascorbate-6-phosphate  (intracellular)
   Genes: Bamb_2917

2. R03277 (MNXR6097_i), EC 4.1.2.20
   pyruvate + 2-hydroxy-3-oxopropanoate <=> 2-dehydro-3-deoxy-D-glucarate(2-)  (intracellular)
   Genes: Bamb_3171 or MetaCyc_GH48_3730_MONOMER or MetaCyc_GH48_3238_MONOMER

3. D-glucarate hydro-lyase (MNXR17798_i), EC 4.2.1.40
   H2O + 2-dehydro-3-deoxy-D-glucarate(2-) <=> D-glucarate  (intracellular)
   Genes: Bamb_0216 or Bamb_1041

4. D-Glucarate hydro-lyase (MNXR2675_i), EC 4.2.1.40
   H2O + 5-dehydro-4-deoxy-D-glucarate(2-) <=> D-glucarate  (intracellular)
   Genes: Bamb_0216 or Bamb_1041 or MetaCyc_GH48_220_MONOMER

5. D-Glucuronolactone:NAD+ oxidoreductase (MNXR31570_i), EC 1.2.1.3
   3 H(+) + NADH(2-) + D-glucarate <=> D-glucurono-6,3-lactone + 2 H2O + NAD(+)  (intracellular)
   Genes: Bamb_0124 or Bamb_2463 or Bamb_3193 or Bamb_4323 or Bamb_4630 or Bamb_6411

6. UDP-glucose:NAD+ 6-oxidoreductase (MNXR24865_i), EC 1.1.1.22
   H2O + UDP-D-glucose(2-) + 2 NAD(+) <=> 3 H(+) + 2 NADH(2-) + UDP-alpha-D-glucuronate(3-)  (intracellular)
   Genes: Bamb_0927 or Bamb_5547 or MetaCyc_GH48_5625_MONOMER or MetaCyc_GH48_957_MONOMER

7. L-galactose:NAD+ 1-oxidoreductase (MNXR26808_i), EC 1.1.1.122, 1.1.1.316
   H(+) + NADH(2-) + L-galactono-1,4-lactone <=> L-galactopyranose + NAD(+)  (intracellular)
   Genes: Bamb_1225

8. L-Arabinose:NAD+ 1-oxidoreductase (MNXR14883_i), EC 1.1.1.46
   H(+) + NADH(2-) + L-arabinono-1,4-lactone <=> L-arabinopyranose + NAD(+)  (intracellular)
   Genes: Bamb_4922

9. 5-Dehydro-4-deoxy-D-glucarate tartronate-semialdehyde-lyase (MNXR2674_i), EC 4.1.2.20
   pyruvate + 2-hydroxy-3-oxopropanoate <=> 5-dehydro-4-deoxy-D-glucarate(2-)  (intracellular)
   Genes: Bamb_3171 or MetaCyc_GH48_3730_MONOMER or MetaCyc_GH48_3238_MONOMER

10. galactarate hydro-lyase (5-dehydro-4-deoxy-D-glucarate-forming) (MNXR2498_i), EC 4.2.1.42
   H2O + 5-dehydro-4-deoxy-D-glucarate(2-) <=> D-galactarate  (intracellular)
   Genes: Bamb_4675 or MetaCyc_GH48_4752_MONOMER

11. 5-Dehydro-4-deoxy-D-glucarate hydro-lyase (decarboxylating) (MNXR7639_i), EC 4.2.1.41
   H(+) + 5-dehydro-4-deoxy-D-glucarate(2-) <=> CO(2) + H2O + 2,5-dioxopentanoate  (intracellular)
   Genes: Bamb_4676 or MetaCyc_GH48_4753_MONOMER

12. 2,5-dioxopentanoate:NADP+ 5-oxidoreductase (MNXR5727_i), EC 1.2.1.-, 1.2.1.26, 1.2.1.3
   H2O + NADP(+) + 2,5-dioxopentanoate <=> 2 H(+) + 2-oxoglutarate + NADPH  (intracellular)
   Genes: Bamb_0124 or Bamb_2463 or Bamb_3193 or Bamb_4323 or Bamb_4630 or Bamb_6411 or MetaCyc_GH48_3901_MONOMER

13. 2-Dehydro-3-deoxy-L-arabinonate hydro-lyase (MNXR7131_i), EC 4.2.1.43
   H2O + 2,5-dioxopentanoate <=> 2-dehydro-3-deoxy-L-arabinonate  (intracellular)
   Genes: Bamb_4923

14. L-Arabinonate hydro-lyase (MNXR7632_i), EC 4.2.1.25
   L-arabinonate <=> 2-dehydro-3-deoxy-L-arabinonate + H2O  (intracellular)
   Genes: Bamb_4925

15. L-Arabinono-1,4-lactone lactonohydrolase (MNXR6260_i), EC 3.1.1.15
   H(+) + L-arabinonate <=> L-arabinono-1,4-lactone + H2O  (intracellular)
   Genes: Bamb_4918